KBase model GCF_900011245.1: Vitamin B6 metabolism
Organism: Bradyrhizobium sp.
11 reactions and 10 genes.
The model file names no subsystems; reactions are grouped by the subsystem or pathway that their identifiers have in BiGG, VMH, KEGG or MetaCyc, so a group may be only a fragment of its pathway.

1. pyridoxine 5'-phosphate synthase, EC 2.6.99.2
   1-deoxy-D-xylulose5-phosphate + 3-Amino-2-oxopropyl phosphate => 2 H2O + Phosphate + H+ + Pyridoxine phosphate  (cytosol)
   Genes: BN2626_RS31590
   KEGG R05838

2. ATP:pyridoxine 5'-phosphotransferase, EC 2.7.1.-, 2.7.1.35
   ATP + Pyridoxol <=> ADP + H+ + Pyridoxine phosphate  (cytosol)
   Genes: BN2626_RS04020
   KEGG R01909

3. Pyridoxine 5-phosphate:oxygen oxidoreductase (deaminating), EC 1.4.3.5
   O2 + Pyridoxine phosphate => Pyridoxal phosphate + H2O2  (cytosol)
   Genes: BN2626_RS10170
   KEGG R00278

4. ATP:pyridoxal 5'-phosphotransferase, EC 2.7.1.35
   ATP + Pyridoxal <=> ADP + Pyridoxal phosphate + H+  (cytosol)
   Genes: BN2626_RS04020
   KEGG R00174

5. D-erythrose 4-phosphate:NAD+ oxidoreductase, EC 1.2.1.72
   H2O + NAD + D-Erythrose4-phosphate => NADH + 2 H+ + 4-Phosphoerythronate  (cytosol)
   Genes: BN2626_RS20865
   KEGG R01825

6. NAD-dependent threonine 4-phosphate dehydrogenase, EC 1.1.1.262
   NAD + 4-(Phosphonooxy)-threonine <=> NADH + H+ + 2-Amino-3-oxo-4-phosphonooxybutyrate  (cytosol)
   Genes: BN2626_RS03335 and BN2626_RS04690
   KEGG R05681

7. O-Phospho-4-hydroxy-L-threonine phospho-lyase (adding water), EC 4.2.3.1
   H2O + 4-(Phosphonooxy)-threonine => Phosphate + 4-Hydroxy-L-threonine  (cytosol)
   Genes: BN2626_RS32835 and BN2626_RS19545 and BN2626_RS13440
   KEGG R05086

8. ATP:pyridoxal 5'-phosphotransferase, EC 2.7.1.35
   ATP + PM <=> ADP + H+ + Pyridoxamine phosphate  (cytosol)
   Genes: BN2626_RS04020
   KEGG R02493

9. Pyridoxamine-5'-phosphate:oxygen oxidoreductase (deaminating), EC 1.4.3.5
   H2O + O2 + Pyridoxamine phosphate => NH3 + Pyridoxal phosphate + H2O2  (cytosol)
   Genes: BN2626_RS10170
   KEGG R00277

10. O-Phospho-4-hydroxy-L-threonine:2-oxoglutarate aminotransferase, EC 2.6.1.52
   2-Oxoglutarate + 4-(Phosphonooxy)-threonine <=> L-Glutamate + 2-Oxo-3-hydroxy-4-phosphobutanoate  (cytosol)
   Genes: BN2626_RS14160
   KEGG R05085

11. Pyridoxal 5-phosphate synthase
   L-Glutamine + Glyceraldehyde3-phosphate + D-Ribulose5-phosphate => 3 H2O + Phosphate + Pyridoxal phosphate + L-Glutamate + H+  (cytosol)